# De Novo Triacylglycerol Biosynthesis TG(20:0/16:0/i-22:0) (SMP0109168, PW110211)

Organism: Bos taurus
Category: Metabolic

## Description
A triglyceride (TG, triacylglycerol, TAG, or triacylglyceride) is an ester derived from glycerol and three fatty acids. Triglycerides are the main constituents of body fat in humans and other animals, as well as vegetable fat. They are also present in the blood to enable the bidirectional transference of adipose fat and blood glucose from the liver, and are a major component of human skin oils (Wikipedia). De novo biosynthesis of triglycerides is also known as the phosphatidic acid pathway, and it is mainly associated with the liver and adipose tissue. All membrane-localized enzymes are coloured dark green in the image. First, dihydroxyacetone phosphate (or glycerone phosphate) from glycolysis is used by the cytosolic enzyme glycerol-3-phosphate dehydrogenase [NAD(+)] to synthesize sn-glycerol 3-phosphate. Second, the mitochondrial outer membrane enzyme glycerol-3-phosphate acyltransferase esterifies an acyl-group to the sn-1 position of sn-glycerol 3-phosphate to form 1-acyl-sn-glycerol 3-phosphate (lysophosphatidic acid or LPA). The next three steps are localized to the endoplasmic reticulum membrane. The enzyme 1-acyl-sn-glycerol-3-phosphate acyltransferase converts LPA into phosphatidic acid (1,2-diacyl-sn-glycerol 3-phosphate) by esterifying an acyl-group to the sn-2 position of the glycerol backbone. Next, magnesium-dependent phosphatidate phosphatase catalyzes the conversion of phosphatidic acid into diacylglycerol. Last, the enzyme diacylglycerol O-acyltransferase synthesizes triacylglycerol from diacylglycerol and a fatty acyl-CoA.

## Reactions
1. NADH + Dihydroxyacetone phosphate + Hydrogen Ion => NAD + Glycerol 3-phosphate; catalyst: Glycerol-3-phosphate dehydrogenase [NAD(+)], cytoplasmic (GPD1)
2. Eicosanoyl-CoA + Glycerol 3-phosphate => Coenzyme A + LPA(20:0/0:0); catalyst: Dihydroxyacetone phosphate acyltransferase (GNPAT)
3. Transport: LPA(20:0/0:0) [Mitochondrial Outer Membrane] => LPA(20:0/0:0) [Endoplasmic Reticulum Membrane]
4. LPA(20:0/0:0) + Palmityl-CoA => Coenzyme A + PA(20:0/16:0); catalyst: 1-acyl-sn-glycerol-3-phosphate acyltransferase alpha (AGPAT1)
5. Water + PA(20:0/16:0) => DG(20:0/16:0/0:0) + Phosphate; catalyst: Lipin 1 (LPIN1)
6. DG(20:0/16:0/0:0) + Isodocosanoyl-CoA => Coenzyme A + TG(20:0/16:0/i-22:0); catalyst: Diacylglycerol O-acyltransferase 1 (DGAT1)

## Linked pathways
Glycolysis via Dihydroxyacetone phosphate

## Proteins
Glycerol-3-phosphate dehydrogenase [NAD(+)], cytoplasmic (GPD1, Q5EA88); Dihydroxyacetone phosphate acyltransferase (GNPAT, A4IF87); Lipin 1 (LPIN1, E1BPE8); Diacylglycerol O-acyltransferase 1 (DGAT1, Q8MK44); 1-acyl-sn-glycerol-3-phosphate acyltransferase alpha (AGPAT1, Q95JH2)

## Metabolites
Coenzyme A; DG(20:0/16:0/0:0); Dihydroxyacetone phosphate; Eicosanoyl-CoA; Glycerol 3-phosphate; Hydrogen Ion; Isodocosanoyl-CoA; LPA(20:0/0:0); NAD; NADH; PA(20:0/16:0); Palmityl-CoA; Phosphate; TG(20:0/16:0/i-22:0); Water